One subsystem of ZS_bin_11_pep (JianfengLiu1/Biohydrogen_GEMs_iMeta), a genome-scale metabolic model of an organism or community that the file does not name: 43 reactions and 29 genes.
The model file names no subsystems; reactions are grouped by the subsystem or pathway that their identifiers have in BiGG, VMH, KEGG or MetaCyc, so a group may be only a fragment of its pathway.

reaction | equation | compartment | EC | gene rule | PMID
Acetyl-CoA:acetoacetyl-CoA transferase | Acetoacetate + Acetyl-CoA → Acetoacetyl-CoA + Acetate | cytosol | 2.8.3.8, 2.8.3.9 | ZS_bin_11_GM000872 or (ZS_bin_11_GM000872 and ZS_bin_11_GM000873) | -
N-acetylglucosamine-6-phosphate deacetylase | N-Acetyl-D-glucosamine 6-phosphate + H2O → Acetate + D-Glucosamine 6-phosphate | cytosol | 3.5.1.25 | ZS_bin_11_GM000197 | -
Glucosamine-6-phosphate deaminase | D-Glucosamine 6-phosphate + H2O → D-Fructose 6-phosphate + Ammonium | cytosol | 3.5.99.6 | ZS_bin_11_GM000196 | -
Alcohol dehydrogenase (methanol) | Methanol + NAD+ ⇌ Formaldehyde + H+ + NADH | cytosol | 1.1.1.244 | ZS_bin_11_GM000193 | -
Alcohol dehydrogenase (glycerol) | D-Glyceraldehyde + H+ + NADH ⇌ Glycerol + NAD+ | cytosol | 1.1.1.21, 1.1.1.72 | ZS_bin_11_GM000495 | -
Glycerol kinase | ATP + Glycerol → ADP + Glycerol 3-phosphate + H+ | cytosol | 2.7.1.30 | ZS_bin_11_GM000899 | -
Glycerol-3-phosphate dehydrogenase (NADP) | Glycerol 3-phosphate + NADP+ ⇌ Dihydroxyacetone phosphate + H+ + NADPH | cytosol | 1.1.1.94 | ZS_bin_11_GM001183 | -
L-fuculose 1-phosphate aldolase | L-Fuculose 1-phosphate ⇌ Dihydroxyacetone phosphate + L-Lactaldehyde | cytosol | 4.1.2.17 | ZS_bin_11_GM000486 | -
Tagatose-bisphosphate aldolase | D-Tagatose 1,6-biphosphate ⇌ Dihydroxyacetone phosphate + Glyceraldehyde 3-phosphate | cytosol | 4.1.2.40 | - | -
Lactaldehyde dehydrogenase | H2O + L-Lactaldehyde + NAD+ → 2 H+ + L-Lactate + NADH | cytosol | 1.2.1.22 | ZS_bin_11_GM000664 | -
Aldehyde dehydrogenase (butanal, NAD) | Butanal + H2O + NAD+ → Butyrate (n-C4:0) + 2 H+ + NADH | cytosol | - | - | -
Acetyl-CoA:butyrate-CoA transferase | Acetyl-CoA + Butyrate (n-C4:0) → Acetate + Butanoyl-CoA | cytosol | 2.8.3.8 | ZS_bin_11_GM000872 or (ZS_bin_11_GM000872 and ZS_bin_11_GM000873) | -
Allantoate amidohydrolase | Allantoate + 2 H2O + 2 H+ → CO2 + 2 Ammonium + (-)-Ureidoglycolate | cytosol | 3.5.3.9 | ZS_bin_11_GM000184 | -
3,5-cyclic-nucleotide phosphodiesterase | Cyclic diguanosine monophosphate + H2O → 5-Phosphoguanylyl(3->5)guanosine + H+ | cytosol | - | ZS_bin_11_GM000827 or ZS_bin_11_GM001132 or ZS_bin_11_GM001146 or ZS_bin_11_GM001199 | -
Deoxyribokinase | ATP + Deoxyribose → 2-Deoxy-D-ribose 5-phosphate + ADP + H+ | cytosol | 2.7.1.15 | - | -
Deoxyribose-phosphate aldolase | 2-Deoxy-D-ribose 5-phosphate → Acetaldehyde + Glyceraldehyde 3-phosphate | cytosol | 4.1.2.4 | ZS_bin_11_GM001099 | -
Aldehyde dehydrogenase (acetaldehyde, NAD) | Acetaldehyde + H2O + NAD+ → Acetate + 2 H+ + NADH | cytosol | 1.2.1.3, 1.2.1.5 | ZS_bin_11_GM000664 | -
Phosphopentomutase 2 (deoxyribose) | 2-Deoxy-D-ribose 1-phosphate ⇌ 2-Deoxy-D-ribose 5-phosphate | cytosol | 5.4.2.7 | ZS_bin_11_GM001293 | -
Glycolate oxidase | Glycolate + Menaquinone 8 → Glyoxylate + Menaquinol 8 | cytosol | - | - | -
Glycolate oxidase | 2-Demethylmenaquinone 8 + Glycolate → 2-Demethylmenaquinol 8 + Glyoxylate | cytosol | - | - | -
Methylmalonyl-CoA decarboxylase | H+ + (S)-Methylmalonyl-CoA → CO2 + Propanoyl-CoA | cytosol | 4.1.1.41, 4.1.1.9 | - | -
Phosphate acetyltransferase | Phosphate + Propanoyl-CoA → CoA + Propanoyl phosphate | cytosol | 2.3.1.222, 2.3.1.8 | ZS_bin_11_GM001100 | -
Propionate kinase | ADP + Propanoyl phosphate ⇌ ATP + Propionate (n-C3:0) | cytosol | 2.7.2.15 | ZS_bin_11_GM000581 | -
Phosphofructokinase | ATP + D-Tagatose 6-phosphate → ADP + H+ + D-Tagatose 1,6-biphosphate | cytosol | 2.7.1.11, 2.7.1.144, 2.7.1.56 | ZS_bin_11_GM001340 | -
Phosphomannomutase | D-Mannose 1-phosphate ⇌ D-Mannose 6-phosphate | cytosol | 5.4.2.8 | ZS_bin_11_GM000444 | -
Phosphopentomutase | Alpha-D-Ribose 1-phosphate ⇌ Alpha-D-Ribose 5-phosphate | cytosol | 5.4.2.2, 5.4.2.7 | ZS_bin_11_GM001293 | -
Taurine dioxygenase | 2-Oxoglutarate + O2 + Taurine → Aminoacetaldehyde + CO2 + H+ + Sulfite + Succinate | cytosol | 1.14.11.17 | - | -
UDPglucose 4-epimerase | UDPglucose ⇌ UDPgalactose | cytosol | 5.1.3.2 | ZS_bin_11_GM000073 | -
UDPglucose--hexose-1-phosphate uridylyltransferase | Alpha-D-Galactose 1-phosphate + UDPglucose ⇌ D-Glucose 1-phosphate + UDPgalactose | cytosol | 2.7.7.12 | - | -
Maltodextrin phosphorylase (maltopentaose) | Maltopentaose + Phosphate ⇌ D-Glucose 1-phosphate + Maltotetraose | cytosol | 2.4.1.1 | ZS_bin_11_GM000368 | -
Maltodextrin phosphorylase (maltohexaose) | Maltohexaose + Phosphate ⇌ D-Glucose 1-phosphate + Maltopentaose | cytosol | 2.4.1.1 | ZS_bin_11_GM000368 | -
Maltodextrin phosphorylase (maltoheptaose) | Maltoheptaose + Phosphate ⇌ D-Glucose 1-phosphate + Maltohexaose | cytosol | 2.4.1.1 | ZS_bin_11_GM000368 | -
Phosphoglucomutase | D-Glucose 1-phosphate ⇌ D-Glucose 6-phosphate | cytosol | 5.4.2.2, 5.4.2.5, 5.4.2.8 | ZS_bin_11_GM000737 or ZS_bin_11_GM001330 | -
Alpha,alpha-trehalose-phosphate synthase (UDP-forming) | D-Glucose 6-phosphate + UDPglucose → H+ + Alpha,alpha'-Trehalose 6-phosphate + UDP | cytosol | 2.4.1.15 | ZS_bin_11_GM000298 | -
Trehalose-phosphatase | H2O + Alpha,alpha'-Trehalose 6-phosphate → Phosphate + Trehalose | cytosol | 3.1.3.12 | ZS_bin_11_GM000298 | -
TREP | Phosphate + Trehalose → D-Glucose 1-phosphate + D-Glucose | cytosol | - | ZS_bin_11_GM000297 | -
Amylomaltase (maltohexaose) | Maltose + Maltohexaose → D-Glucose + Maltoheptaose | cytosol | 2.4.1.25 | ZS_bin_11_GM000875 | -
Amylomaltase (maltopentaose) | Maltose + Maltopentaose → D-Glucose + Maltohexaose | cytosol | 2.4.1.25 | ZS_bin_11_GM000875 | -
Amylomaltase (maltotetraose) | Maltose + Maltotetraose → D-Glucose + Maltopentaose | cytosol | 2.4.1.25 | ZS_bin_11_GM000875 | -
Maltodextrin glucosidase (maltotetraose) | H2O + Maltotetraose → D-Glucose + Maltotriose | cytosol | - | - | -
Amylomaltase (maltotriose) | Maltose + Maltotriose → D-Glucose + Maltotetraose | cytosol | 2.4.1.25 | ZS_bin_11_GM000875 | -
Phenylacetate-CoA ligase | ATP + CoA + Phenylacetic acid → AMP + Phenylacetyl-CoA + Diphosphate | cytosol | 6.2.1.30 | ZS_bin_11_GM000679 | -
Phenylacetyl-CoA thioesterase | H2O + Phenylacetyl-CoA → CoA + H+ + Phenylacetic acid | cytosol | - | - | -

Genes: ZS_bin_11_GM000872, ZS_bin_11_GM000873, ZS_bin_11_GM000197, ZS_bin_11_GM000193, ZS_bin_11_GM000495, ZS_bin_11_GM000664, ZS_bin_11_GM000184, ZS_bin_11_GM000875, ZS_bin_11_GM000827, ZS_bin_11_GM001132, ZS_bin_11_GM001146, ZS_bin_11_GM001199, ZS_bin_11_GM001099, ZS_bin_11_GM000486, ZS_bin_11_GM001183, ZS_bin_11_GM000196, ZS_bin_11_GM000899, ZS_bin_11_GM000368, ZS_bin_11_GM000679, ZS_bin_11_GM001340, ZS_bin_11_GM000737, ZS_bin_11_GM001330, ZS_bin_11_GM000444, ZS_bin_11_GM000581, ZS_bin_11_GM001293, ZS_bin_11_GM001100, ZS_bin_11_GM000298, ZS_bin_11_GM000297, ZS_bin_11_GM000073

Subsystem: Alternate Carbon Metabolism